# Glycolysis / Gluconeogenesis - Lacticaseibacillus rhamnosus ATCC 8530
KEGG pathway lra00010
Organism: Lacticaseibacillus rhamnosus ATCC 8530 (Prokaryotes > Bacteria > Bacilli > Lacticaseibacillus)
Derived from the reference map by orthology, which does not show that the pathway is active here.
Class: Metabolism > Carbohydrate metabolism

Glycolysis is the process of converting glucose into pyruvate and generating small amounts of ATP (energy) and NADH (reducing power). It is a central pathway that produces important precursor metabolites: six-carbon compounds of glucose-6P and fructose-6P and three-carbon compounds of glycerone-P, glyceraldehyde-3P, glycerate-3P, phosphoenolpyruvate, and pyruvate. Acetyl-CoA, another important precursor metabolite, is produced by oxidative decarboxylation of pyruvate. When the enzyme genes of this pathway are examined in completely sequenced genomes, the reaction steps of three-carbon compounds from glycerone-P to pyruvate form a conserved core module, which is found in almost all organisms and which sometimes contains operon structures in bacterial genomes. Gluconeogenesis is a synthesis pathway of glucose from noncarbohydrate precursors. It is essentially a reversal of glycolysis with minor variations of alternative paths.

[Glycolysis (Embden-Meyerhof pathway), glucose => pyruvate (module M00001, complete in this genome)]
(1) alpha-D-Glucose => alpha-D-Glucose 6-phosphate. ATP + alpha-D-Glucose <=> ADP + alpha-D-Glucose 6-phosphate (R01786, EC 2.7.1.2). Catalysed by glucokinase: glcK (LRHK_1675).
(2) alpha-D-Glucose 6-phosphate <=> D-Fructose 6-phosphate (R13199, EC 5.3.1.9). Catalysed by glucose-6-phosphate isomerase: LRHK_1129.
(3) D-Fructose 6-phosphate => D-Fructose 1,6-bisphosphate. ATP + D-Fructose 6-phosphate <=> ADP + D-Fructose 1,6-bisphosphate (R00756, EC 2.7.1.11). Catalysed by 6-phosphofructokinase 1: pfkA (LRHK_1367).
(4) D-Fructose 1,6-bisphosphate <=> Glycerone phosphate + D-Glyceraldehyde 3-phosphate (R01068, EC 4.1.2.13). Catalysed by fructose-bisphosphate aldolase, class II: LRHK_402, LRHK_462, LRHK_533, LRHK_189, LRHK_416, LRHK_425.
(5) Glycerone phosphate <=> D-Glyceraldehyde 3-phosphate. D-Glyceraldehyde 3-phosphate <=> Glycerone phosphate (R01015, EC 5.3.1.1). Catalysed by triosephosphate isomerase (TIM): tpiA (LRHK_973).
(6) D-Glyceraldehyde 3-phosphate <=> 3-Phospho-D-glyceroyl phosphate. D-Glyceraldehyde 3-phosphate + Orthophosphate + NAD+ <=> 3-Phospho-D-glyceroyl phosphate + NADH + H+ (R01061, EC 1.2.1.12). Catalysed by glyceraldehyde 3-phosphate dehydrogenase (phosphorylating): gap (LRHK_971).
(7) 3-Phospho-D-glyceroyl phosphate <=> 3-Phospho-D-glycerate. ATP + 3-Phospho-D-glycerate <=> ADP + 3-Phospho-D-glyceroyl phosphate (R01512, EC 2.7.2.3). Catalysed by phosphoglycerate kinase: pgk (LRHK_972).
(8) 3-Phospho-D-glycerate <=> 2-Phospho-D-glycerate. 2-Phospho-D-glycerate <=> 3-Phospho-D-glycerate (R01518, EC 5.4.2.11). Catalysed by 2,3-bisphosphoglycerate-dependent phosphoglycerate mutase: gpmA (LRHK_2146), LRHK_2355.
(9) 2-Phospho-D-glycerate <=> Phosphoenolpyruvate. 2-Phospho-D-glycerate <=> Phosphoenolpyruvate + H2O (R00658, EC 4.2.1.11). Catalysed by enolase 1/2/3: eno (LRHK_974).
(10) Phosphoenolpyruvate => Pyruvate. ATP + Pyruvate <=> ADP + Phosphoenolpyruvate (R00200, EC 2.7.1.40). Catalysed by pyruvate kinase: pyk (LRHK_1368).

[Gluconeogenesis, oxaloacetate => fructose-6P (module M00003, complete in this genome)]
(1) Oxaloacetate => Phosphoenolpyruvate. ATP + Oxaloacetate <=> ADP + Phosphoenolpyruvate + CO2 (R00341, EC 4.1.1.49). Catalysed by phosphoenolpyruvate carboxykinase (ATP): LRHK_1852.
(2) Phosphoenolpyruvate <=> 2-Phospho-D-glycerate. Reaction R00658 (eno), as in step 9 of module M00001.
(3) 2-Phospho-D-glycerate <=> 3-Phospho-D-glycerate. Reaction R01518 (gpmA, LRHK_2355), as in step 8 of module M00001.
(4) 3-Phospho-D-glycerate <=> 3-Phospho-D-glyceroyl phosphate. Reaction R01512 (pgk), as in step 7 of module M00001.
(5) 3-Phospho-D-glyceroyl phosphate <=> D-Glyceraldehyde 3-phosphate. Reaction R01061 (gap), as in step 6 of module M00001.
(6) D-Glyceraldehyde 3-phosphate <=> Glycerone phosphate. Reaction R01015 (tpiA), as in step 5 of module M00001.
(7) Glycerone phosphate + D-Glyceraldehyde 3-phosphate <=> D-Fructose 1,6-bisphosphate. Reaction R01068 (LRHK_402, LRHK_462, LRHK_533, LRHK_189, LRHK_416, LRHK_425), as in step 4 of module M00001.
(8) D-Fructose 1,6-bisphosphate => D-Fructose 6-phosphate. D-Fructose 1,6-bisphosphate + H2O <=> D-Fructose 6-phosphate + Orthophosphate (R00762, EC 3.1.3.11). Catalysed by fructose-1,6-bisphosphatase III: fbp (LRHK_2029).

[Pyruvate oxidation, pyruvate => acetyl-CoA (module M00307, complete in this genome)]
(1) Pyruvate + Thiamin diphosphate => 2-(alpha-Hydroxyethyl)thiamine diphosphate. Pyruvate + Thiamin diphosphate <=> 2-(alpha-Hydroxyethyl)thiamine diphosphate + CO2 (R00014, EC 1.2.4.1). Catalysed by pyruvate dehydrogenase E1 component subunit alpha: pdhA (LRHK_1310); pyruvate dehydrogenase E1 component subunit beta: pdhB (LRHK_1311).
(2) 2-(alpha-Hydroxyethyl)thiamine diphosphate + Enzyme N6-(lipoyl)lysine <=> [Dihydrolipoyllysine-residue acetyltransferase] S-acetyldihydrolipoyllysine + Thiamin diphosphate (R03270, EC 1.2.4.1). Catalysed by pyruvate dehydrogenase E1 component subunit alpha: pdhA; pyruvate dehydrogenase E1 component subunit beta: pdhB.
(3) [Dihydrolipoyllysine-residue acetyltransferase] S-acetyldihydrolipoyllysine <=> Acetyl-CoA + Enzyme N6-(dihydrolipoyl)lysine. Acetyl-CoA + Enzyme N6-(dihydrolipoyl)lysine <=> CoA + [Dihydrolipoyllysine-residue acetyltransferase] S-acetyldihydrolipoyllysine (R02569, EC 2.3.1.12). Catalysed by pyruvate dehydrogenase E2 component (dihydrolipoyllysine-residue acetyltransferase): pdhC (LRHK_1312).
- Alternative to steps 1-3: Pyruvate => Acetyl-CoA. Pyruvate + CoA + NAD+ <=> Acetyl-CoA + CO2 + NADH + H+ (R00209, EC 1.2.1.104). Catalysed by pyruvate dehydrogenase E1 component subunit alpha: pdhA; pyruvate dehydrogenase E1 component subunit beta: pdhB; dihydrolipoyl dehydrogenase: lpdA (LRHK_1313); pyruvate dehydrogenase E2 component (dihydrolipoyllysine-residue acetyltransferase): pdhC.
(4) Enzyme N6-(dihydrolipoyl)lysine <=> Enzyme N6-(lipoyl)lysine. Enzyme N6-(dihydrolipoyl)lysine + NAD+ <=> Enzyme N6-(lipoyl)lysine + NADH + H+ (R07618, EC 1.8.1.4). Catalysed by dihydrolipoyl dehydrogenase: lpdA.

[Further reactions]
- alpha-D-Glucose <=> beta-D-Glucose (R01602, EC 5.1.3.3). Catalysed by aldose 1-epimerase: galM (LRHK_647).
- beta-D-Glucose => beta-D-Glucose 6-phosphate. ATP + beta-D-Glucose <=> ADP + beta-D-Glucose 6-phosphate (R01600, EC 2.7.1.2). Catalysed by glucokinase: glcK.
- alpha-D-Glucose 6-phosphate <=> beta-D-Glucose 6-phosphate (R02739, EC 5.3.1.9). Catalysed by glucose-6-phosphate isomerase: LRHK_1129.
- alpha-D-Glucose 6-phosphate <=> beta-D-Fructose 6-phosphate (R02740, EC 5.3.1.9). Catalysed by glucose-6-phosphate isomerase: LRHK_1129.
- Pyruvate <=> Phosphoenolpyruvate. ATP + Pyruvate + Orthophosphate <=> AMP + Phosphoenolpyruvate + Diphosphate (R00206, EC 2.7.9.1). Catalysed by pyruvate, orthophosphate dikinase: ppdK (LRHK_2353).
- (S)-Lactate <=> Pyruvate. (S)-Lactate + NAD+ <=> Pyruvate + NADH + H+ (R00703, EC 1.1.1.27). Catalysed by L-lactate dehydrogenase: LRHK_603, LRHK_2547, LRHK_2702, ldh (LRHK_1314).
- Ethanol <=> Acetaldehyde. Ethanol + NAD+ <=> Acetaldehyde + NADH + H+ (R00754, EC 1.1.1.1). Catalysed by acetaldehyde dehydrogenase / alcohol dehydrogenase: LRHK_753.
- D-Glucose 1-phosphate <=> alpha-D-Glucose 6-phosphate (R00959, EC 5.4.2.2). Catalysed by phosphoglucomutase: LRHK_948.
- D-Glucose => alpha-D-Glucose 6-phosphate. Protein N(pi)-phospho-L-histidine + D-Glucose <=> Protein histidine + alpha-D-Glucose 6-phosphate (R02738, EC 2.7.1.199). Catalysed by sugar PTS system EIIA component: ptbA (LRHK_2817), ptbA (LRHK_455); maltose/glucose PTS system EIICB component: LRHK_2813.
- Salicin => Salicin 6-phosphate. Protein N(pi)-phospho-L-histidine + Salicin <=> Protein histidine + Salicin 6-phosphate (R04394, EC 2.7.1.-). Catalysed by sugar PTS system EIIA component: ptbA.
- Salicin 6-phosphate => beta-D-Glucose 6-phosphate. Salicin 6-phosphate + H2O <=> Salicyl alcohol + beta-D-Glucose 6-phosphate (R05134, EC 3.2.1.86). Catalysed by 6-phospho-beta-glucosidase: bglH (LRHK_2190), bglH (LRHK_459), pbg1 (LRHK_167), LRHK_1104.
- Arbutin => Arbutin 6-phosphate. Protein N(pi)-phospho-L-histidine + Arbutin <=> Protein histidine + Arbutin 6-phosphate (R05132, EC 2.7.1.-). Catalysed by sugar PTS system EIIA component: ptbA.
- Arbutin 6-phosphate => beta-D-Glucose 6-phosphate. Arbutin 6-phosphate + H2O <=> Hydroquinone + beta-D-Glucose 6-phosphate (R05133, EC 3.2.1.86). Catalysed by 6-phospho-beta-glucosidase: bglH, pbg1, LRHK_1104.

[Compounds on the reference map, across all species]
Pyruvate; Acetyl-CoA; D-Glucose; Acetate; Oxaloacetate; Thiamin diphosphate; Phosphoenolpyruvate; Acetaldehyde; D-Fructose 6-phosphate; D-Glucose 1-phosphate; Glycerone phosphate; D-Glyceraldehyde 3-phosphate; (S)-Lactate; 3-Phospho-D-glycerate; beta-D-Glucose; 3-Phospho-D-glyceroyl phosphate; alpha-D-Glucose; D-Fructose 1,6-bisphosphate; Ethanol; 2-Phospho-D-glycerate; alpha-D-Glucose 6-phosphate; 2,3-Bisphospho-D-glycerate; beta-D-Glucose 6-phosphate; Salicin; 2-(alpha-Hydroxyethyl)thiamine diphosphate; Arbutin; Arbutin 6-phosphate; Salicin 6-phosphate; Enzyme N6-(lipoyl)lysine; Enzyme N6-(dihydrolipoyl)lysine; [Dihydrolipoyllysine-residue acetyltransferase] S-acetyldihydrolipoyllysine

[Modules complete in this genome]
- Glycolysis, core module involving three-carbon compounds (M00002)
- Gluconeogenesis, oxaloacetate => fructose-6P (M00003)
- Glycolysis (Embden-Meyerhof pathway), glucose => pyruvate (M00001)
- Pyruvate oxidation, pyruvate => acetyl-CoA (M00307)

[Related pathways]
- Citrate cycle (TCA cycle); Pentose phosphate pathway; Starch and sucrose metabolism; Pyruvate metabolism; Propanoate metabolism; Carbon fixation by Calvin cycle
